One subsystem of 1343.0 (lanl/friendlyNets), a genome-scale metabolic model of Streptococcus vestibularis: 8 reactions and 9 genes.
The model file names no subsystems; reactions are grouped by the subsystem or pathway that their identifiers have in BiGG, VMH, KEGG or MetaCyc, so a group may be only a fragment of its pathway.

reaction | equation | compartment | EC | gene rule | PMID
ATP:D-tagatose-6-phosphate 1-phosphotransferase | D-Tagatose 6-phosphate + ATP → D-Tagatose 1,6-biphosphate + ADP + H+ | cytosol | 2.7.1.11, 2.7.1.144, 2.7.1.56 | VED88289.1 | -
UDPglucose 4-epimerase | UDP-glucose ⇌ UDP-galactose | cytosol | 5.1.3.2 | VED88666.1 or VED88233.1 or VED88760.1 | -
UDP-D-galactopyranose furanomutase | UDP-galactose ⇌ UDP-D-galacto-1,4-furanose | cytosol | 5.4.99.9 | VED88104.1 | -
UDPglucose:alpha-D-galactose-1-phosphate uridylyltransferase | UDP-glucose + D-Galactose 1-phosphate ⇌ UDP-galactose + Glucose-1-phosphate | cytosol | 2.7.7.12 | VED88762.1 | -
sucrose glucohydrolase | Sucrose + H2O → D-Glucose + D-Fructose | cytosol | 3.2.1.10, 3.2.1.20, 3.2.1.48 | VED89406.1 | -
N-Acetyl-D-galactosamine 6-phosphate amidohydrolase | N-Acetyl-D-galactosamine 6-phosphate + H2O ⇌ D-Galactosamine 6-phosphate + Acetate | cytosol | 3.5.1.25 | VED87168.1 | -
ATP:D-galactose 1-phosphotransferase | ATP + Galactose → ADP + H+ + D-Galactose 1-phosphate | cytosol | 2.7.1.6 | VED88764.1 | -
UTP:alpha-D-galactose-1-phosphate uridylyltransferase | D-Galactose 1-phosphate + UTP → PPi + UDP-galactose | cytosol | 2.7.7.10 | VED88762.1 | -

Genes: VED88289.1, VED88666.1, VED88233.1, VED88760.1, VED89406.1, VED88104.1, VED88762.1, VED87168.1, VED88764.1

Subsystem: Galactose metabolism